Galactose metabolism in an organism or community that the file does not name
Subsystem of bin29_SPAdes_re-assembly_contigs.fa_assembly.RAST.mdl (vicru93/Community-scale-metabolic-modelling-in-AD), a genome-scale metabolic model of an organism or community that the file does not name. It holds 16 reactions and 24 genes.
The model file names no subsystems; reactions are grouped by the subsystem or pathway that their identifiers have in BiGG, VMH, KEGG or MetaCyc, so a group may be only a fragment of its pathway.

1. UTP:D-Tagatose 6-phosphate 1-phosphotransferase, EC 2.7.1.11
   UTP + D-Tagatose 6-phosphate → UDP + H+ + D-Tagatose 1,6-biphosphate  (cytosol)
   Genes: bin29_SPAdes_re-assembly_contigs.fa_assembly.RAST.CDS.1477 and bin29_SPAdes_re-assembly_contigs.fa_assembly.RAST.CDS.1888 and bin29_SPAdes_re-assembly_contigs.fa_assembly.RAST.CDS.1487 and bin29_SPAdes_re-assembly_contigs.fa_assembly.RAST.CDS.1477_mRNA and bin29_SPAdes_re-assembly_contigs.fa_assembly.RAST.CDS.1487_mRNA and bin29_SPAdes_re-assembly_contigs.fa_assembly.RAST.CDS.1888_mRNA

2. ATP:D-tagatose-6-phosphate 1-phosphotransferase, EC 2.7.1.11, 2.7.1.56, 2.7.1.144
   ATP + D-Tagatose 6-phosphate ⇌ ADP + H+ + D-Tagatose 1,6-biphosphate  (cytosol)
   Genes: bin29_SPAdes_re-assembly_contigs.fa_assembly.RAST.CDS.1477 and bin29_SPAdes_re-assembly_contigs.fa_assembly.RAST.CDS.1888 and bin29_SPAdes_re-assembly_contigs.fa_assembly.RAST.CDS.1487 and bin29_SPAdes_re-assembly_contigs.fa_assembly.RAST.CDS.1477_mRNA and bin29_SPAdes_re-assembly_contigs.fa_assembly.RAST.CDS.1487_mRNA and bin29_SPAdes_re-assembly_contigs.fa_assembly.RAST.CDS.1888_mRNA

3. ITP:D-Tagatose 6-phosphate 1-phosphotransferase, EC 2.7.1.11
   ITP + D-Tagatose 6-phosphate ⇌ H+ + IDP + D-Tagatose 1,6-biphosphate  (cytosol)
   Genes: bin29_SPAdes_re-assembly_contigs.fa_assembly.RAST.CDS.1477 and bin29_SPAdes_re-assembly_contigs.fa_assembly.RAST.CDS.1888 and bin29_SPAdes_re-assembly_contigs.fa_assembly.RAST.CDS.1487 and bin29_SPAdes_re-assembly_contigs.fa_assembly.RAST.CDS.1477_mRNA and bin29_SPAdes_re-assembly_contigs.fa_assembly.RAST.CDS.1487_mRNA and bin29_SPAdes_re-assembly_contigs.fa_assembly.RAST.CDS.1888_mRNA

4. 3-O-alpha-D-Galactosyl-1D-myo-inositol galactohydrolase, EC 3.2.1.22
   H2O + Galactinol ⇌ Galactose + L-Inositol  (cytosol)
   Genes: bin29_SPAdes_re-assembly_contigs.fa_assembly.RAST.CDS.1321 and bin29_SPAdes_re-assembly_contigs.fa_assembly.RAST.CDS.1340 and bin29_SPAdes_re-assembly_contigs.fa_assembly.RAST.CDS.1321_mRNA and bin29_SPAdes_re-assembly_contigs.fa_assembly.RAST.CDS.1340_mRNA

5. Epimelibiose galactohydrolase, EC 3.2.1.22
   H2O + Epimelibiose ⇌ Galactose + D-Mannose  (cytosol)
   Genes: bin29_SPAdes_re-assembly_contigs.fa_assembly.RAST.CDS.1321 and bin29_SPAdes_re-assembly_contigs.fa_assembly.RAST.CDS.1340 and bin29_SPAdes_re-assembly_contigs.fa_assembly.RAST.CDS.1321_mRNA and bin29_SPAdes_re-assembly_contigs.fa_assembly.RAST.CDS.1340_mRNA

6. melibiose galactohydrolase, EC 3.2.1.22
   H2O + Melibiose ⇌ D-Glucose + Galactose  (cytosol)
   Genes: bin29_SPAdes_re-assembly_contigs.fa_assembly.RAST.CDS.1321 and bin29_SPAdes_re-assembly_contigs.fa_assembly.RAST.CDS.1340 and bin29_SPAdes_re-assembly_contigs.fa_assembly.RAST.CDS.1321_mRNA and bin29_SPAdes_re-assembly_contigs.fa_assembly.RAST.CDS.1340_mRNA

7. Galactosylglycerol galactohydrolase, EC 3.2.1.22
   H2O + Galactosylglycerol ⇌ Glycerol + Galactose  (cytosol)
   Genes: bin29_SPAdes_re-assembly_contigs.fa_assembly.RAST.CDS.1321 and bin29_SPAdes_re-assembly_contigs.fa_assembly.RAST.CDS.1340 and bin29_SPAdes_re-assembly_contigs.fa_assembly.RAST.CDS.1321_mRNA and bin29_SPAdes_re-assembly_contigs.fa_assembly.RAST.CDS.1340_mRNA

8. ATP:D-galactose 1-phosphotransferase, EC 2.7.1.6
   ATP + Galactose → ADP + H+ + D-Galactose 1-phosphate  (cytosol)
   Genes: bin29_SPAdes_re-assembly_contigs.fa_assembly.RAST.CDS.656 and bin29_SPAdes_re-assembly_contigs.fa_assembly.RAST.CDS.656_mRNA

9. ATP:D-galactose 1-phosphotransferase, EC 2.7.1.6
   ATP + alpha-D-Galactose ⇌ ADP + H+ + D-Galactose 1-phosphate  (cytosol)
   Genes: bin29_SPAdes_re-assembly_contigs.fa_assembly.RAST.CDS.656 and bin29_SPAdes_re-assembly_contigs.fa_assembly.RAST.CDS.656_mRNA

10. Melibiitol galactohydrolase, EC 3.2.1.22
   H2O + Melibiitol ⇌ Galactose + Sorbitol  (cytosol)
   Genes: bin29_SPAdes_re-assembly_contigs.fa_assembly.RAST.CDS.1321 and bin29_SPAdes_re-assembly_contigs.fa_assembly.RAST.CDS.1340 and bin29_SPAdes_re-assembly_contigs.fa_assembly.RAST.CDS.1321_mRNA and bin29_SPAdes_re-assembly_contigs.fa_assembly.RAST.CDS.1340_mRNA

11. Lactose galactohydrolase, EC 3.2.1.108, 3.2.1.23
   H2O + LACT ⇌ Galactose + ALPHA-D-GLUCOSE  (cytosol)
   Genes: bin29_SPAdes_re-assembly_contigs.fa_assembly.RAST.CDS.654 and bin29_SPAdes_re-assembly_contigs.fa_assembly.RAST.CDS.654_mRNA

12. CTP:D-Tagatose 6-phosphate 1-phosphotransferase, EC 2.7.1.11
   CTP + D-Tagatose 6-phosphate → H+ + CDP + D-Tagatose 1,6-biphosphate  (cytosol)
   Genes: bin29_SPAdes_re-assembly_contigs.fa_assembly.RAST.CDS.1477 and bin29_SPAdes_re-assembly_contigs.fa_assembly.RAST.CDS.1888 and bin29_SPAdes_re-assembly_contigs.fa_assembly.RAST.CDS.1487 and bin29_SPAdes_re-assembly_contigs.fa_assembly.RAST.CDS.1477_mRNA and bin29_SPAdes_re-assembly_contigs.fa_assembly.RAST.CDS.1487_mRNA and bin29_SPAdes_re-assembly_contigs.fa_assembly.RAST.CDS.1888_mRNA

13. UDPglucose 4-epimerase, EC 5.1.3.2
   UDP-glucose ⇌ UDP-galactose  (cytosol)
   Genes: bin29_SPAdes_re-assembly_contigs.fa_assembly.RAST.CDS.636_mRNA and bin29_SPAdes_re-assembly_contigs.fa_assembly.RAST.CDS.1410 and bin29_SPAdes_re-assembly_contigs.fa_assembly.RAST.CDS.1410_mRNA and bin29_SPAdes_re-assembly_contigs.fa_assembly.RAST.CDS.1308 and bin29_SPAdes_re-assembly_contigs.fa_assembly.RAST.CDS.2122_mRNA and bin29_SPAdes_re-assembly_contigs.fa_assembly.RAST.CDS.623 and bin29_SPAdes_re-assembly_contigs.fa_assembly.RAST.CDS.2122 and bin29_SPAdes_re-assembly_contigs.fa_assembly.RAST.CDS.623_mRNA and bin29_SPAdes_re-assembly_contigs.fa_assembly.RAST.CDS.636 and bin29_SPAdes_re-assembly_contigs.fa_assembly.RAST.CDS.1308_mRNA

14. a-galactosidase (stachyose), EC 3.2.1.22
   H2O + Stachyose → Galactose + Melitose  (cytosol)
   Genes: bin29_SPAdes_re-assembly_contigs.fa_assembly.RAST.CDS.1321 and bin29_SPAdes_re-assembly_contigs.fa_assembly.RAST.CDS.1340 and bin29_SPAdes_re-assembly_contigs.fa_assembly.RAST.CDS.1321_mRNA and bin29_SPAdes_re-assembly_contigs.fa_assembly.RAST.CDS.1340_mRNA

15. Raffinose galactohydrolase, EC 3.2.1.22
   H2O + Melitose → Sucrose + Galactose  (cytosol)
   Genes: bin29_SPAdes_re-assembly_contigs.fa_assembly.RAST.CDS.1321 and bin29_SPAdes_re-assembly_contigs.fa_assembly.RAST.CDS.1340 and bin29_SPAdes_re-assembly_contigs.fa_assembly.RAST.CDS.1321_mRNA and bin29_SPAdes_re-assembly_contigs.fa_assembly.RAST.CDS.1340_mRNA

16. rxn03838, EC 3.2.1.22
   H2O + Manninotriose → Galactose + Melibiose  (cytosol)
   Genes: bin29_SPAdes_re-assembly_contigs.fa_assembly.RAST.CDS.1321 and bin29_SPAdes_re-assembly_contigs.fa_assembly.RAST.CDS.1340 and bin29_SPAdes_re-assembly_contigs.fa_assembly.RAST.CDS.1321_mRNA and bin29_SPAdes_re-assembly_contigs.fa_assembly.RAST.CDS.1340_mRNA

Genes: bin29_SPAdes_re-assembly_contigs.fa_assembly.RAST.CDS.1477, bin29_SPAdes_re-assembly_contigs.fa_assembly.RAST.CDS.1888, bin29_SPAdes_re-assembly_contigs.fa_assembly.RAST.CDS.1487, bin29_SPAdes_re-assembly_contigs.fa_assembly.RAST.CDS.1477_mRNA, bin29_SPAdes_re-assembly_contigs.fa_assembly.RAST.CDS.1487_mRNA, bin29_SPAdes_re-assembly_contigs.fa_assembly.RAST.CDS.1888_mRNA, bin29_SPAdes_re-assembly_contigs.fa_assembly.RAST.CDS.1321, bin29_SPAdes_re-assembly_contigs.fa_assembly.RAST.CDS.1340, bin29_SPAdes_re-assembly_contigs.fa_assembly.RAST.CDS.1321_mRNA, bin29_SPAdes_re-assembly_contigs.fa_assembly.RAST.CDS.1340_mRNA, bin29_SPAdes_re-assembly_contigs.fa_assembly.RAST.CDS.636_mRNA, bin29_SPAdes_re-assembly_contigs.fa_assembly.RAST.CDS.1410, bin29_SPAdes_re-assembly_contigs.fa_assembly.RAST.CDS.1410_mRNA, bin29_SPAdes_re-assembly_contigs.fa_assembly.RAST.CDS.1308, bin29_SPAdes_re-assembly_contigs.fa_assembly.RAST.CDS.2122_mRNA, bin29_SPAdes_re-assembly_contigs.fa_assembly.RAST.CDS.623, bin29_SPAdes_re-assembly_contigs.fa_assembly.RAST.CDS.2122, bin29_SPAdes_re-assembly_contigs.fa_assembly.RAST.CDS.623_mRNA, bin29_SPAdes_re-assembly_contigs.fa_assembly.RAST.CDS.636, bin29_SPAdes_re-assembly_contigs.fa_assembly.RAST.CDS.1308_mRNA, bin29_SPAdes_re-assembly_contigs.fa_assembly.RAST.CDS.656, bin29_SPAdes_re-assembly_contigs.fa_assembly.RAST.CDS.656_mRNA, bin29_SPAdes_re-assembly_contigs.fa_assembly.RAST.CDS.654, bin29_SPAdes_re-assembly_contigs.fa_assembly.RAST.CDS.654_mRNA